thiazole component of thiamine diphosphate biosynthesis II in an organism or community that the file does not name
Subsystem of filtered-Reactions.tbl (DriesClose/Validation-PaRMMoSaHN), a genome-scale metabolic model of an organism or community that the file does not name. It holds 4 reactions and 4 genes.

- Pyruvate + H+ + Glyceraldehyde3-phosphate -> CO2 + 1-deoxy-D-xylulose5-phosphate in the cytosol. 1-Deoxy-D-xylulose-5-phosphate pyruvate-lyase (carboxylating) (EC 2.2.1.7, 4.1.3.37), encoded by OCPOBL_03605.
- 1-deoxy-D-xylulose5-phosphate + C-terminal Gly-NH-CH(2)-C(O)SH residue + Iminoglycine -> 2 H2O + (2R,5Z)-4-methyl-5-[2-(phosphonatooxy)ethylidene]-2,5-dihydro-1,3-thiazole-2-carboxylate + C-terminal Gly-Gly residue in the cytosol. thiazole synthase (EC 2.8.1.10), encoded by OCPOBL_17890.
- L-Cysteine + a [ThiI sulfur-carrier protein]-L-cysteine -> L-Alanine + a ThiI persulfide in the cytosol. RXN-9787 (EC 2.8.1.7), encoded by OCPOBL_03725 or OCPOBL_25385.
- 2 Reducedferredoxin + a ThiI persulfide + Adenylated-ThiS-Proteins -> AMP + 2 Oxidizedferredoxin + a [ThiI sulfur-carrier protein]-L-cysteine + C-terminal Gly-NH-CH(2)-C(O)SH residue in the cytosol. RXN-9788 (EC 2.8.1.7), encoded by OCPOBL_03725 or OCPOBL_25385.

Genes: OCPOBL_03605, OCPOBL_03725, OCPOBL_25385, OCPOBL_17890